Organism: Saccharomyces cerevisiae S288C
Source: YMDB

## Proteins
Probable 1-acyl-sn-glycerol-3-phosphate acyltransferase (SLC1, YDL052C, P33333); Glycerol-3-phosphate O-acyltransferase 1 (GPT1, YBL011W, P32784); Glycerol-3-phosphate O-acyltransferase 2 (GPT2, YKR067W, P36148); Lysophospholipid acyltransferase (ALE1, YOR175C, Q08548); CDP-diacylglycerol--glycerol-3-phosphate 3-phosphatidyltransferase (PGS1, YCL004W, P25578); Phosphatidate cytidylyltransferase (CDS1, YBR029C, P38221); Cardiolipin synthase (CRD1, YDL142C, Q07560); Lipase 5 (TGL5, YOR081C, Q12043); Lipase 4 (TGL4, YKR089C, P36165); Phosphatidylglycerophosphatase GEP4, mitochondrial (GEP4, YHR100C, P38812); Taz1p (N1NWI7); Cld1p (N1P9W4); Mitochondrial distribution and morphology protein 35 (MDM35, YKL053C-A, O60200); Mitochondrial distribution and morphology protein 10 (MDM10, YAL010C, P18409); Maintenance of mitochondrial morphology protein 1 (MMM1, YLL006W, P41800); Mitochondrial distribution and morphology protein 34 (MDM34, YGL219C, P53083); Phosphatidate cytidylyltransferase, mitochondrial (TAM41, YGR046W, P53230); Protein UPS1, mitochondrial (UPS1, YLR193C, Q05776); Lysophosphatidic acid:oleoyl-CoA acyltransferase 1 (LOA1, YPR139C, Q06508); Mitochondrial distribution and morphology protein 12 (MDM12, YOL009C, Q92328)

## Metabolites
Coenzyme A; Glycerol 3-phosphate; Pyrophosphate; LPA(16:0/0:0); Cytidine triphosphate; Palmityl-CoA; Dihydroxyacetone phosphate; Cytidine monophosphate; NADPH; NADP; hexadec-2-enoyl-CoA; palmitoyl-CoA; hydron; water; phosphate; PA(16:0/16:1(9Z)); CL(14:1(9Z)/14:1(11Z)/18:0/20:0); 1-MLCL(0:0/16:0/16:0/16:0); 2-MLCL(16:0/16:0/16:0/0:0); CDP-DG(14:1(9Z)/14:1(11Z)); CDP-DG(18:0/20:0); PA(14:1(9Z)/14:1(11Z)); PGP(16:0/16:0); PG(16:0/16:0); Glycerone phosphate

## Reactions of these enzymes among the pathway's metabolites
1. PA(14:1(9Z)/14:1(11Z)) + Hydrogen Ion + Cytidine triphosphate => Pyrophosphate + CDP-DG(14:1(9Z)/14:1(11Z)); enzyme: Phosphatidate cytidylyltransferase (CDS1), Phosphatidate cytidylyltransferase, mitochondrial (TAM41)
2. CDP-DG(14:1(9Z)/14:1(11Z)) + Glycerol 3-phosphate => PGP(16:0/16:0) + Hydrogen Ion + Cytidine monophosphate; enzyme: CDP-diacylglycerol--glycerol-3-phosphate 3-phosphatidyltransferase (PGS1)
3. PGP(16:0/16:0) + water => phosphate + PG(16:0/16:0); enzyme: Phosphatidylglycerophosphatase GEP4, mitochondrial (GEP4)
4. PG(16:0/16:0) + CDP-DG(18:0/20:0) => Cytidine monophosphate + Hydrogen Ion + CL(14:1(9Z)/14:1(11Z)/18:0/20:0); enzyme: Cardiolipin synthase (CRD1)
5. CL(14:1(9Z)/14:1(11Z)/18:0/20:0) => 1-MLCL(0:0/16:0/16:0/16:0); enzyme: Cld1p (N1P9W4)
6. 2-MLCL(16:0/16:0/16:0/0:0) => CL(14:1(9Z)/14:1(11Z)/18:0/20:0); enzyme: Taz1p (N1NWI7)

Pathway: Cardiolipin Biosynthesis CL(14:1(9Z)/14:1(11Z)/18:0/20:0) (PW010466)